One subsystem of iSFxv_1172 (pascalaldo/bigg_models_data), a genome-scale metabolic model of an organism or community that the file does not name: 9 reactions and 10 genes.
The model file names no subsystems; reactions are grouped by the subsystem or pathway that their identifiers have in BiGG, VMH, KEGG or MetaCyc, so a group may be only a fragment of its pathway.

1. Glycolaldehyde dehydrogenase, EC 1.2.1.21
   Glycolaldehyde + H2O + NAD+ → Glycolate + 2 H+ + NADH  (cytosol)
   Genes: SFxv_2014

2. Aminomethyltransferase, EC 2.1.2.10
   5-Formyltetrahydrofolate + H+ → H2O + 5,10-Methenyltetrahydrofolate  (cytosol)
   Genes: SFxv_3176

3. methenyltetrahydrofolate cyclohydrolase, EC 1.5.1.15, 3.5.4.9
   H2O + 5,10-Methenyltetrahydrofolate ⇌ 10-Formyltetrahydrofolate + H+  (cytosol)
   Genes: SFxv_0507

4. formyltetrahydrofolate deformylase, EC 3.5.1.10
   10-Formyltetrahydrofolate + H2O → Formate + H+ + 5,6,7,8-Tetrahydrofolate  (cytosol)
   Genes: SFxv_1405

5. formate-tetrahydrofolate ligase, EC 6.3.4.3
   ATP + Formate + 5,6,7,8-Tetrahydrofolate → 10-Formyltetrahydrofolate + ADP + Phosphate  (cytosol)

6. Glycine Cleavage System, EC 1.4.4.2, 1.8.1.4, 2.1.2.10
   Glycine + NAD+ + 5,6,7,8-Tetrahydrofolate → CO2 + 5,10-Methylenetetrahydrofolate + NADH + Ammonium  (cytosol)
   Genes: SFxv_3169 and SFxv_3168 and SFxv_3170 and SFxv_0119

7. methylenetetrahydrofolate dehydrogenase (NADP), EC 1.5.1.5
   5,10-Methylenetetrahydrofolate + NADP+ ⇌ 5,10-Methenyltetrahydrofolate + NADPH  (cytosol)
   Genes: SFxv_0507

8. Tetrahydrofolate aminomethyltransferase, EC 2.1.2.10
   H2O + 5,10-Methenyltetrahydrofolate → 5-Formyltetrahydrofolate + H+  (cytosol)
   Genes: SFxv_2854

9. 5,10-methylenetetrahydrofolate reductase (NADH), EC 1.5.1.20
   2 H+ + 5,10-Methylenetetrahydrofolate + NADH → 5-Methyltetrahydrofolate + NAD+  (cytosol)
   Genes: SFxv_4381

Genes: SFxv_3176, SFxv_1405, SFxv_2014, SFxv_3169, SFxv_3168, SFxv_3170, SFxv_0119, SFxv_0507, SFxv_4381, SFxv_2854

Subsystem: Folate Metabolism